One subsystem of Ehrlichia_ruminantium_str._Gardel_SEED_model (yw595/SEED), a genome-scale metabolic model of Ehrlichia ruminantium str. Gardel: 3 reactions and 2 genes.

reaction | equation | compartment | EC | gene rule | PMID
MECDPDH | NADH + H+ + 2-C-methyl-D-erythritol2-4-cyclodiphosphate → H2O + NAD + 1-Hydroxy-2-methyl-2-butenyl 4-diphosphate | cytosol | - | peg.839 | -
1-hydroxy-2-methyl-2-(E)-butenyl 4-diphosphate reductase (ipdp) | NADH + H+ + 1-Hydroxy-2-methyl-2-butenyl 4-diphosphate → H2O + NAD + Isopentenyldiphosphate | cytosol | 1.17.1.2 | peg.926 | -
1-hydroxy-2-methyl-2-(E)-butenyl 4-diphosphate reductase (dmpp) | NADH + H+ + 1-Hydroxy-2-methyl-2-butenyl 4-diphosphate → H2O + NAD + DMAPP | cytosol | 1.17.1.2 | peg.926 | -

Genes: peg.839, peg.926

Subsystem: Isoprenoid Biosynthesis